Cardiolipin Biosynthesis CL(i-12:0/i-12:0/a-25:0/i-17:0)[rac] (SMP0431377)

Organism: Mus musculus
Category: Metabolite Pathway / Metabolic

Summary
Cardiolipin (CL) is an important component of the inner mitochondrial membrane where it constitutes about 20% of the total lipid composition. It is essential for the optimal function of numerous enzymes that are involved in mitochondrial energy metabolism (Wikipedia). Cardiolipin biosynthesis occurs mainly in the mitochondria, but there also exists an alternative synthesis route for CDP-diacylglycerol that takes place in the endoplasmic reticulum. This second route may supplement this pathway. All membrane-localized enzymes are coloured dark green in the image. First, dihydroxyacetone phosphate (or glycerone phosphate) from glycolysis is used by the cytosolic enzyme glycerol-3-phosphate dehydrogenase [NAD(+)] to synthesize sn-glycerol 3-phosphate. Second, the mitochondrial outer membrane enzyme glycerol-3-phosphate acyltransferase esterifies an acyl-group to the sn-1 position of sn-glycerol 3-phosphate to form 1-acyl-sn-glycerol 3-phosphate (lysophosphatidic acid or LPA). Third, the enzyme 1-acyl-sn-glycerol-3-phosphate acyltransferase converts LPA into phosphatidic acid (PA or 1,2-diacyl-sn-glycerol 3-phosphate) by esterifying an acyl-group to the sn-2 position of the glycerol backbone. PA is then transferred to the inner mitochondrial membrane to continue cardiolipin synthesis. Fourth, magnesium-dependent phosphatidate cytidylyltransferase catalyzes the conversion of PA into CDP-diacylglycerol. Fifth, CDP-diacylglycerol--glycerol-3-phosphate 3-phosphatidyltransferase synthesizes phosphatidylglycerophosphate (PGP). Sixth, phosphatidylglycerophosphatase and protein-tyrosine phosphatase dephosphorylates PGP to form phosphatidylglycerol (PG). Last, cardiolipin synthase catalyzes the synthesis of cardiolipin by transferring a phosphatidyl group from a second CDP-diacylglycerol to PG. It requires a divalent metal cation cofactor.

References
PMID 3027100, PMID 3755721, PMID 3015943, PMID 1721057, PMID 16682971, PMID 16141072